Pyruvate metabolism in an organism or community that the file does not name
Subsystem of Complete_Halomonas (EnuhBlaise/Halomonas-elongata-Genome-Scale-Model), a genome-scale metabolic model of an organism or community that the file does not name. It holds 8 reactions and 12 genes.
The model file names no subsystems; reactions are grouped by the subsystem or pathway that their identifiers have in BiGG, VMH, KEGG or MetaCyc, so a group may be only a fragment of its pathway.

1. Acetyl-CoA synthetase (ACS), EC 6.2.1.1
   Acetate + ATP + Coenzyme A → Acetyl-CoA + AMP + Diphosphate  (cytosol)
   Genes: fig_6666666_879901_peg_2782 or fig_6666666_879901_peg_2881

2. Phosphotransacetylase (PTAr), EC 2.3.1.8
   Acetyl-CoA + Phosphate ⇌ Acetyl phosphate + Coenzyme A  (cytosol)
   Genes: fig_6666666_879901_peg_2226

3. Aldose reductase (acetol) (ALR3)
   Acetol + H+ + Nicotinamide adenine dinucleotide phosphate - reduced → (S)-Propane-1,2-diol + Nicotinamide adenine dinucleotide phosphate  (cytosol)

4. D-Lactaldehyde NAD+ oxidoreductase (glutathione-formylating) (LALDO)
   Reduced glutathione + D-Lactaldehyde + Nicotinamide adenine dinucleotide ⇌ H+ + (R)-S-Lactoylglutathione + Nicotinamide adenine dinucleotide - reduced  (cytosol)
   Genes: fig_6666666_879901_peg_428

5. Oxaloacetate decarboxylase (OAADC), EC 4.1.1.3
   H+ + Oxaloacetate → CO2 + Pyruvate  (cytosol)
   Genes: fig_6666666_879901_peg_2705 or (fig_6666666_879901_peg_2594 and fig_6666666_879901_peg_2595)

6. Pyruvate flavodoxin oxidoreductase (PFOR), EC 1.2.7.-, 1.2.7.1
   Coenzyme A + H+ + Pyruvate + Flavodoxin (oxidized) - obsolete → Acetyl-CoA + CO2 + Flavodoxin (reduced) - obsolete  (cytosol)
   Genes: (fig_6666666_879901_peg_1324 and fig_6666666_879901_peg_152) or (fig_6666666_879901_peg_1324 and fig_6666666_879901_peg_3037)

7. Alcohol dehydrogenase  reverse rxn  acetaldehyde   ethanol (ALCD2ir), EC 1.1.1.71
   Acetaldehyde + H+ + Nicotinamide adenine dinucleotide - reduced → Ethanol + Nicotinamide adenine dinucleotide  (cytosol)
   Genes: fig_6666666_879901_peg_1223 or fig_6666666_879901_peg_715

8. Alcohol dehydrogenase (ethanol) (ALCD2x), EC 1.1.1.71
   Ethanol + Nicotinamide adenine dinucleotide ⇌ Acetaldehyde + H+ + Nicotinamide adenine dinucleotide - reduced  (cytosol)
   Genes: fig_6666666_879901_peg_1223 or fig_6666666_879901_peg_428 or fig_6666666_879901_peg_715